ADP-L-glycero-beta-D-manno-heptose biosynthesis in an organism or community that the file does not name
Subsystem of GCA_000018045.1 (dienerlab/2026_strain_course), a genome-scale metabolic model of an organism or community that the file does not name. It holds 5 reactions and 5 genes.

1. D-glycero-beta-D-manno-heptose-7-phosphate aldose-ketose-isomerase, EC 5.3.1.28
   Sedoheptulose7-phosphate <=> D-Glycero-D-manno-heptose7-phosphate  (cytosol)
   Genes: CP000822_1_2468 or CP000822_1_3778

2. ATP:D-glycero-beta-D-manno-heptose 7-phosphate 1-phosphotransferase, EC 2.7.1.167
   ATP + D-Glycero-D-manno-heptose7-phosphate => H+ + ADP + D-Glycero-D-manno-heptose1-7-bisphosphate  (cytosol)
   Genes: CP000822_1_3693

3. D-glycero-beta-D-manno-heptose 1,7-bisphosphate 7-phosphohydrolase, EC 3.1.3.82
   H2O + D-Glycero-D-manno-heptose1-7-bisphosphate => Phosphate + D-Glycero-D-manno-heptose1-phosphate  (cytosol)
   Genes: CP000822_1_2627

4. ATP:D-glycero-beta-D-manno-heptose 1-phosphate adenylyltransferase, EC 2.7.7.70
   ATP + D-Glycero-D-manno-heptose1-phosphate <=> PPi + ADP-D-glycero-D-manno-heptose  (cytosol)
   Genes: CP000822_1_3693

5. ADP-D-glycero-D-manno-heptose 6-epimerase, EC 5.1.3.20
   ADP-D-glycero-D-manno-heptose <=> ADP-L-glycero-D-manno-heptose  (cytosol)
   Genes: CP000822_1_4214